One subsystem of 1952283.0 (lanl/friendlyNets), a genome-scale metabolic model of Ruminococcaceae bacterium UBA1417: 6 reactions and 5 genes.
The model file names no subsystems; reactions are grouped by the subsystem or pathway that their identifiers have in BiGG, VMH, KEGG or MetaCyc, so a group may be only a fragment of its pathway.

1. O-Phospho-4-hydroxy-L-threonine phospho-lyase (adding water), EC 4.2.3.1
   4-(Phosphonooxy)-threonine + H2O => 4-Hydroxy-L-threonine + Phosphate  (cytosol)
   Genes: MCX7657664.1

2. ATP:pyridoxine 5'-phosphotransferase, EC 2.7.1.-, 2.7.1.35
   Pyridoxol + ATP => Pyridoxine phosphate + ADP + H+  (cytosol)
   Genes: MCX7657640.1

3. ATP:pyridoxal 5'-phosphotransferase, EC 2.7.1.35
   PM + ATP => Pyridoxamine phosphate + ADP + H+  (cytosol)
   Genes: MCX7657640.1

4. O-Phospho-4-hydroxy-L-threonine:2-oxoglutarate aminotransferase, EC 2.6.1.52
   2-Oxoglutarate + 4-(Phosphonooxy)-threonine <=> 2-Oxo-3-hydroxy-4-phosphobutanoate + L-Glutamate  (cytosol)
   Genes: MCX7657736.1

5. pyridoxal-5'-phosphate phosphohydrolase, EC 3.1.3.74
   Pyridoxal phosphate + H2O => Pyridoxal + Phosphate  (cytosol)
   Genes: MCX7658797.1 or MCX7657183.1

6. ATP:pyridoxal 5'-phosphotransferase, EC 2.7.1.35
   ATP + Pyridoxal => ADP + Pyridoxal phosphate + H+  (cytosol)
   Genes: MCX7657640.1

Genes: MCX7658797.1, MCX7657183.1, MCX7657640.1, MCX7657664.1, MCX7657736.1

Subsystem: Vitamin B6 metabolism